Metabolic pathways - Porphyromonas gingivalis ATCC 33277 (part 1 of 4)
KEGG pathway pgn01100
Organism: Porphyromonas gingivalis ATCC 33277 (Prokaryotes > Bacteria > Bacteroidota > Porphyromonas)
Derived from the reference map by orthology, which does not show that the pathway is active here.
Class: Pathway map

[Fatty acid biosynthesis, elongation (module M00083, complete in this genome)]
1. Acetyl-[acyl-carrier protein] + Malonyl-[acyl-carrier protein] <=> Acetoacetyl-[acp]. Acetyl-[acyl-carrier protein] + Malonyl-[acyl-carrier protein] <=> Acetoacetyl-[acp] + CO2 + Acyl-carrier protein (R04355, EC 2.3.1.179). Catalysed by 3-oxoacyl-[acyl-carrier-protein] synthase II: PGN_1704.
2. Acetoacetyl-[acp] <=> (3R)-3-Hydroxybutanoyl-[acyl-carrier protein]. (3R)-3-Hydroxybutanoyl-[acyl-carrier protein] + NADP+ <=> Acetoacetyl-[acp] + NADPH + H+ (R04533, EC 1.1.1.100). Catalysed by 3-oxoacyl-[acyl-carrier protein] reductase: PGN_1375.
3. (3R)-3-Hydroxybutanoyl-[acyl-carrier protein] <=> But-2-enoyl-[acyl-carrier protein]. (3R)-3-Hydroxybutanoyl-[acyl-carrier protein] <=> But-2-enoyl-[acyl-carrier protein] + H2O (R04428, EC 4.2.1.59). Catalysed by UDP-3-O-[3-hydroxymyristoyl] N-acetylglucosamine deacetylase / 3-hydroxyacyl-[acyl-carrier-protein] dehydratase: PGN_2019.
4. But-2-enoyl-[acyl-carrier protein] <=> Butyryl-[acp]. Butyryl-[acp] + NAD+ <=> But-2-enoyl-[acyl-carrier protein] + NADH + H+ (R04429, EC 1.3.1.9). Catalysed by enoyl-[acyl-carrier protein] reductase II: PGN_0891.
5. Butyryl-[acp] + Malonyl-[acyl-carrier protein] <=> 3-Oxohexanoyl-[acp]. Butyryl-[acp] + Malonyl-[acyl-carrier protein] <=> 3-Oxohexanoyl-[acp] + CO2 + Acyl-carrier protein (R04952, EC 2.3.1.179). Catalysed by 3-oxoacyl-[acyl-carrier-protein] synthase II: PGN_1704.
6. 3-Oxohexanoyl-[acp] <=> (3R)-3-Hydroxyhexanoyl-[acyl-carrier protein]. (3R)-3-Hydroxyhexanoyl-[acyl-carrier protein] + NADP+ <=> 3-Oxohexanoyl-[acp] + NADPH + H+ (R04953, EC 1.1.1.100). Catalysed by 3-oxoacyl-[acyl-carrier protein] reductase: PGN_1375.
7. (3R)-3-Hydroxyhexanoyl-[acyl-carrier protein] <=> trans-Hex-2-enoyl-[acp]. (3R)-3-Hydroxyhexanoyl-[acyl-carrier protein] <=> trans-Hex-2-enoyl-[acp] + H2O (R04954, EC 4.2.1.59). Catalysed by UDP-3-O-[3-hydroxymyristoyl] N-acetylglucosamine deacetylase / 3-hydroxyacyl-[acyl-carrier-protein] dehydratase: PGN_2019.
8. trans-Hex-2-enoyl-[acp] <=> Hexanoyl-[acp]. Hexanoyl-[acp] + NAD+ <=> trans-Hex-2-enoyl-[acp] + NADH + H+ (R04955, EC 1.3.1.9). Catalysed by enoyl-[acyl-carrier protein] reductase II: PGN_0891.
9. Hexanoyl-[acp] + Malonyl-[acyl-carrier protein] <=> 3-Oxooctanoyl-[acp]. Hexanoyl-[acp] + Malonyl-[acyl-carrier protein] <=> 3-Oxooctanoyl-[acp] + CO2 + Acyl-carrier protein (R04957, EC 2.3.1.179). Catalysed by 3-oxoacyl-[acyl-carrier-protein] synthase II: PGN_1704.
10. 3-Oxooctanoyl-[acp] <=> (3R)-3-Hydroxyoctanoyl-[acyl-carrier protein]. (3R)-3-Hydroxyoctanoyl-[acyl-carrier protein] + NADP+ <=> 3-Oxooctanoyl-[acp] + NADPH + H+ (R04536, EC 1.1.1.100). Catalysed by 3-oxoacyl-[acyl-carrier protein] reductase: PGN_1375.
11. (3R)-3-Hydroxyoctanoyl-[acyl-carrier protein] <=> trans-Oct-2-enoyl-[acp]. (3R)-3-Hydroxyoctanoyl-[acyl-carrier protein] <=> trans-Oct-2-enoyl-[acp] + H2O (R04537, EC 4.2.1.59). Catalysed by UDP-3-O-[3-hydroxymyristoyl] N-acetylglucosamine deacetylase / 3-hydroxyacyl-[acyl-carrier-protein] dehydratase: PGN_2019.
12. trans-Oct-2-enoyl-[acp] <=> Octanoyl-[acp]. Octanoyl-[acp] + NAD+ <=> trans-Oct-2-enoyl-[acp] + NADH + H+ (R04958, EC 1.3.1.9). Catalysed by enoyl-[acyl-carrier protein] reductase II: PGN_0891.
13. Octanoyl-[acp] + Malonyl-[acyl-carrier protein] <=> 3-Oxodecanoyl-[acp]. Octanoyl-[acp] + Malonyl-[acyl-carrier protein] <=> 3-Oxodecanoyl-[acp] + CO2 + Acyl-carrier protein (R04960, EC 2.3.1.179). Catalysed by 3-oxoacyl-[acyl-carrier-protein] synthase II: PGN_1704.
14. 3-Oxodecanoyl-[acp] <=> (3R)-3-Hydroxydecanoyl-[acyl-carrier protein]. (3R)-3-Hydroxydecanoyl-[acyl-carrier protein] + NADP+ <=> 3-Oxodecanoyl-[acp] + NADPH (R04534, EC 1.1.1.100). Catalysed by 3-oxoacyl-[acyl-carrier protein] reductase: PGN_1375.
15. (3R)-3-Hydroxydecanoyl-[acyl-carrier protein] <=> trans-Dec-2-enoyl-[acp]. (3R)-3-Hydroxydecanoyl-[acyl-carrier protein] <=> trans-Dec-2-enoyl-[acp] + H2O (R04535, EC 4.2.1.59). Catalysed by UDP-3-O-[3-hydroxymyristoyl] N-acetylglucosamine deacetylase / 3-hydroxyacyl-[acyl-carrier-protein] dehydratase: PGN_2019.
16. trans-Dec-2-enoyl-[acp] <=> Decanoyl-[acp]. Decanoyl-[acp] + NAD+ <=> trans-Dec-2-enoyl-[acp] + NADH + H+ (R04961, EC 1.3.1.9). Catalysed by enoyl-[acyl-carrier protein] reductase II: PGN_0891.
17. Decanoyl-[acp] + Malonyl-[acyl-carrier protein] <=> 3-Oxododecanoyl-[acp]. Decanoyl-[acp] + Malonyl-[acyl-carrier protein] <=> 3-Oxododecanoyl-[acp] + CO2 + Acyl-carrier protein (R04963, EC 2.3.1.179). Catalysed by 3-oxoacyl-[acyl-carrier-protein] synthase II: PGN_1704.
18. 3-Oxododecanoyl-[acp] <=> (3R)-3-Hydroxydodecanoyl-[acyl-carrier protein]. (3R)-3-Hydroxydodecanoyl-[acyl-carrier protein] + NADP+ <=> 3-Oxododecanoyl-[acp] + NADPH + H+ (R04964, EC 1.1.1.100). Catalysed by 3-oxoacyl-[acyl-carrier protein] reductase: PGN_1375.
19. (3R)-3-Hydroxydodecanoyl-[acyl-carrier protein] <=> trans-Dodec-2-enoyl-[acp]. (3R)-3-Hydroxydodecanoyl-[acyl-carrier protein] <=> trans-Dodec-2-enoyl-[acp] + H2O (R04965, EC 4.2.1.59). Catalysed by UDP-3-O-[3-hydroxymyristoyl] N-acetylglucosamine deacetylase / 3-hydroxyacyl-[acyl-carrier-protein] dehydratase: PGN_2019.
20. trans-Dodec-2-enoyl-[acp] <=> Dodecanoyl-[acyl-carrier protein]. Dodecanoyl-[acyl-carrier protein] + NAD+ <=> trans-Dodec-2-enoyl-[acp] + NADH + H+ (R04724, EC 1.3.1.9). Catalysed by enoyl-[acyl-carrier protein] reductase II: PGN_0891.
21. Dodecanoyl-[acyl-carrier protein] + Malonyl-[acyl-carrier protein] <=> 3-Oxotetradecanoyl-[acp]. Dodecanoyl-[acyl-carrier protein] + Malonyl-[acyl-carrier protein] <=> 3-Oxotetradecanoyl-[acp] + CO2 + Acyl-carrier protein (R04726, EC 2.3.1.179). Catalysed by 3-oxoacyl-[acyl-carrier-protein] synthase II: PGN_1704.
22. 3-Oxotetradecanoyl-[acp] <=> (3R)-3-Hydroxytetradecanoyl-[acyl-carrier protein]. (3R)-3-Hydroxytetradecanoyl-[acyl-carrier protein] + NADP+ <=> 3-Oxotetradecanoyl-[acp] + NADPH + H+ (R04566, EC 1.1.1.100). Catalysed by 3-oxoacyl-[acyl-carrier protein] reductase: PGN_1375.
23. (3R)-3-Hydroxytetradecanoyl-[acyl-carrier protein] <=> trans-Tetradec-2-enoyl-[acp]. (3R)-3-Hydroxytetradecanoyl-[acyl-carrier protein] <=> trans-Tetradec-2-enoyl-[acp] + H2O (R04568, EC 4.2.1.59). Catalysed by UDP-3-O-[3-hydroxymyristoyl] N-acetylglucosamine deacetylase / 3-hydroxyacyl-[acyl-carrier-protein] dehydratase: PGN_2019.
24. trans-Tetradec-2-enoyl-[acp] <=> Tetradecanoyl-[acp]. Tetradecanoyl-[acp] + NAD+ <=> trans-Tetradec-2-enoyl-[acp] + NADH + H+ (R04966, EC 1.3.1.9). Catalysed by enoyl-[acyl-carrier protein] reductase II: PGN_0891.
25. Tetradecanoyl-[acp] + Malonyl-[acyl-carrier protein] <=> 3-Oxohexadecanoyl-[acp]. Tetradecanoyl-[acp] + Malonyl-[acyl-carrier protein] <=> 3-Oxohexadecanoyl-[acp] + CO2 + Acyl-carrier protein (R04968, EC 2.3.1.179). Catalysed by 3-oxoacyl-[acyl-carrier-protein] synthase II: PGN_1704.
26. 3-Oxohexadecanoyl-[acp] <=> (3R)-3-Hydroxypalmitoyl-[acyl-carrier protein]. (3R)-3-Hydroxypalmitoyl-[acyl-carrier protein] + NADP+ <=> 3-Oxohexadecanoyl-[acp] + NADPH + H+ (R04543, EC 1.1.1.100). Catalysed by 3-oxoacyl-[acyl-carrier protein] reductase: PGN_1375.
27. (3R)-3-Hydroxypalmitoyl-[acyl-carrier protein] <=> trans-Hexadec-2-enoyl-[acp]. (3R)-3-Hydroxypalmitoyl-[acyl-carrier protein] <=> trans-Hexadec-2-enoyl-[acp] + H2O (R04544, EC 4.2.1.59). Catalysed by UDP-3-O-[3-hydroxymyristoyl] N-acetylglucosamine deacetylase / 3-hydroxyacyl-[acyl-carrier-protein] dehydratase: PGN_2019.
28. trans-Hexadec-2-enoyl-[acp] <=> Hexadecanoyl-[acp]. Hexadecanoyl-[acp] + NAD+ <=> trans-Hexadec-2-enoyl-[acp] + NADH + H+ (R04969, EC 1.3.1.9). Catalysed by enoyl-[acyl-carrier protein] reductase II: PGN_0891.

[Tetrahydrofolate biosynthesis, GTP => THF (module M00126, complete in this genome)]
1. GTP <=> Formamidopyrimidine nucleoside triphosphate. GTP + H2O <=> Formamidopyrimidine nucleoside triphosphate (R00428, EC 3.5.4.16). Catalysed by GTP cyclohydrolase IA: PGN_0667.
2. Formamidopyrimidine nucleoside triphosphate <=> 2,5-Diaminopyrimidine nucleoside triphosphate. Formamidopyrimidine nucleoside triphosphate + H2O <=> 2,5-Diaminopyrimidine nucleoside triphosphate + Formate (R05046, EC 3.5.4.16). Catalysed by GTP cyclohydrolase IA: PGN_0667.
3. 2,5-Diaminopyrimidine nucleoside triphosphate <=> 2,5-Diamino-6-(5'-triphosphoryl-3',4'-trihydroxy-2'-oxopentyl)-amino-4-oxopyrimidine (R05048, EC 3.5.4.16). Catalysed by GTP cyclohydrolase IA: PGN_0667.
4. 2,5-Diamino-6-(5'-triphosphoryl-3',4'-trihydroxy-2'-oxopentyl)-amino-4-oxopyrimidine <=> 7,8-Dihydroneopterin 3'-triphosphate. 7,8-Dihydroneopterin 3'-triphosphate + H2O <=> 2,5-Diamino-6-(5'-triphosphoryl-3',4'-trihydroxy-2'-oxopentyl)-amino-4-oxopyrimidine (R04639, EC 3.5.4.16). Catalysed by GTP cyclohydrolase IA: PGN_0667.
5. 7,8-Dihydroneopterin 3'-triphosphate <=> Dihydroneopterin phosphate. Reaction R04638. No gene is listed for this step.
6. Dihydroneopterin phosphate <=> 7,8-Dihydroneopterin. Reaction R04621. No gene is listed for this step.
- Alternative to steps 5-6: 7,8-Dihydroneopterin 3'-triphosphate <=> 7,8-Dihydroneopterin. 7,8-Dihydroneopterin 3'-triphosphate + 3 H2O <=> 7,8-Dihydroneopterin + 3 Orthophosphate (R04620, EC 3.1.3.1). Catalysed by alkaline phosphatase: PGN_1049.
7. 7,8-Dihydroneopterin <=> 6-(Hydroxymethyl)-7,8-dihydropterin. 7,8-Dihydroneopterin <=> Glycolaldehyde + 6-(Hydroxymethyl)-7,8-dihydropterin (R03504, EC 4.1.2.25). Catalysed by 7,8-dihydroneopterin aldolase/epimerase/oxygenase: PGN_0143.
8. 6-(Hydroxymethyl)-7,8-dihydropterin <=> 6-Hydroxymethyl-7,8-dihydropterin diphosphate. ATP + 6-(Hydroxymethyl)-7,8-dihydropterin <=> AMP + 6-Hydroxymethyl-7,8-dihydropterin diphosphate (R03503, EC 2.7.6.3). Catalysed by 2-amino-4-hydroxy-6-hydroxymethyldihydropteridine diphosphokinase: PGN_0568.
9. From the product of step 7: 6-(Hydroxymethyl)-7,8-dihydropterin <=> Dihydropteroate. 6-(Hydroxymethyl)-7,8-dihydropterin + 4-Aminobenzoate <=> Dihydropteroate + H2O (R03066, EC 2.5.1.15). Catalysed by dihydropteroate synthase: PGN_0522.
10. From the product of step 8: 6-Hydroxymethyl-7,8-dihydropterin diphosphate <=> Dihydropteroate. 6-Hydroxymethyl-7,8-dihydropterin diphosphate + 4-Aminobenzoate <=> Diphosphate + Dihydropteroate (R03067, EC 2.5.1.15). Catalysed by dihydropteroate synthase: PGN_0522.
11. Dihydropteroate <=> Dihydrofolate. ATP + Dihydropteroate + L-Glutamate <=> ADP + Orthophosphate + Dihydrofolate (R02237, EC 6.3.2.12, 6.3.2.17). Catalysed by dihydrofolate synthase / folylpolyglutamate synthase: PGN_1505.
12. Dihydrofolate <=> Tetrahydrofolate. Tetrahydrofolate + NAD+ <=> Dihydrofolate + NADH + H+ (R00936, EC 1.5.1.3). Catalysed by dihydrofolate reductase: PGN_2061. Alternatively: Tetrahydrofolate + NADP+ <=> Dihydrofolate + NADPH + H+ (R00939, EC 1.5.1.3). Catalysed by dihydrofolate reductase: PGN_2061.

[Cobalamin biosynthesis, cobyrinate a,c-diamide => cobalamin (module M00122, complete in this genome)]
1. Cob(II)yrinate a,c diamide <=> Adenosyl cobyrinate a,c diamide. 2 ATP + 2 Cob(II)yrinate a,c diamide + [Reduced NADPH---hemoprotein reductase] <=> 2 Triphosphate + 2 Adenosyl cobyrinate a,c diamide + [Oxidized NADPH---hemoprotein reductase] (R12184, EC 2.5.1.17). Catalysed by cob(I)alamin adenosyltransferase: PGN_1221, PGN_1261.
2. Adenosyl cobyrinate a,c diamide <=> Adenosyl cobyrinate hexaamide. Adenosyl cobyrinate a,c diamide + 4 L-Glutamine + 4 ATP + 4 H2O <=> Adenosyl cobyrinate hexaamide + 4 L-Glutamate + 4 Orthophosphate + 4 ADP (R05225, EC 6.3.5.10). Catalysed by adenosylcobyric acid synthase: PGN_1260.
3. Adenosyl cobyrinate hexaamide <=> Adenosyl cobinamide. ATP + Adenosyl cobyrinate hexaamide + (R)-1-Aminopropan-2-ol <=> ADP + Orthophosphate + Adenosyl cobinamide (R07302, EC 6.3.1.10). Catalysed by adenosylcobinamide-phosphate synthase: PGN_1258.
4. Adenosyl cobinamide <=> Adenosyl cobinamide phosphate. Adenosyl cobinamide + ATP <=> Adenosyl cobinamide phosphate + ADP (R05221, EC 2.7.1.156). Catalysed by adenosylcobinamide kinase / adenosylcobinamide-phosphate guanylyltransferase: PGN_0735. Alternatively: Adenosyl cobinamide + GTP <=> Adenosyl cobinamide phosphate + GDP (R06558, EC 2.7.1.156). Catalysed by adenosylcobinamide kinase / adenosylcobinamide-phosphate guanylyltransferase: PGN_0735.
- Alternative to steps 3-4: Adenosyl cobyrinate hexaamide <=> Adenosyl cobinamide phosphate. Adenosyl cobyrinate hexaamide + D-1-Aminopropan-2-ol O-phosphate + ATP <=> Adenosyl cobinamide phosphate + ADP + Orthophosphate (R06529, EC 6.3.1.10). Catalysed by adenosylcobinamide-phosphate synthase: PGN_1258.
5. Adenosyl cobinamide phosphate <=> Adenosine-GDP-cobinamide. Adenosyl cobinamide phosphate + GTP <=> Adenosine-GDP-cobinamide + Diphosphate (R05222, EC 2.7.7.62). Catalysed by adenosylcobinamide kinase / adenosylcobinamide-phosphate guanylyltransferase: PGN_0735.
6. New starting compound: Dimethylbenzimidazole <=> N1-(5-Phospho-alpha-D-ribosyl)-5,6-dimethylbenzimidazole. Nicotinate D-ribonucleotide + Dimethylbenzimidazole <=> Nicotinate + N1-(5-Phospho-alpha-D-ribosyl)-5,6-dimethylbenzimidazole + H+ (R04148, EC 2.4.2.21). Catalysed by nicotinate-nucleotide--dimethylbenzimidazole phosphoribosyltransferase: PGN_0736.
7. N1-(5-Phospho-alpha-D-ribosyl)-5,6-dimethylbenzimidazole <=> alpha-Ribazole. N1-(5-Phospho-alpha-D-ribosyl)-5,6-dimethylbenzimidazole + H2O <=> alpha-Ribazole + Orthophosphate (R04594, EC 3.1.3.73). Catalysed by alpha-ribazole phosphatase: PGN_0738, PGN_1973.
8. Adenosine-GDP-cobinamide + alpha-Ribazole <=> Cobamide coenzyme. Cobamide coenzyme + GMP <=> Adenosine-GDP-cobinamide + alpha-Ribazole (R05223, EC 2.7.8.26). Catalysed by adenosylcobinamide-GDP ribazoletransferase: PGN_0737.

[Riboflavin biosynthesis, plants and bacteria, GTP => riboflavin/FMN/FAD (module M00125, complete in this genome)]
1. GTP <=> 2,5-Diamino-6-(5-phospho-D-ribosylamino)pyrimidin-4(3H)-one. GTP + 4 H2O <=> Formate + 2,5-Diamino-6-(5-phospho-D-ribosylamino)pyrimidin-4(3H)-one + 2 Orthophosphate (R00425, EC 3.5.4.25). Catalysed by 3,4-dihydroxy 2-butanone 4-phosphate synthase / GTP cyclohydrolase II: PGN_0643.
2. 2,5-Diamino-6-(5-phospho-D-ribosylamino)pyrimidin-4(3H)-one <=> 5-Amino-6-(5'-phosphoribosylamino)uracil. 2,5-Diamino-6-(5-phospho-D-ribosylamino)pyrimidin-4(3H)-one + H2O <=> 5-Amino-6-(5'-phosphoribosylamino)uracil + Ammonia (R03459, EC 3.5.4.26). Catalysed by diaminohydroxyphosphoribosylaminopyrimidine deaminase / 5-amino-6-(5-phosphoribosylamino)uracil reductase: PGN_0267.
3. 5-Amino-6-(5'-phosphoribosylamino)uracil <=> 5-Amino-6-(5'-phospho-D-ribitylamino)uracil. 5-Amino-6-(5'-phospho-D-ribitylamino)uracil + NADP+ <=> 5-Amino-6-(5'-phosphoribosylamino)uracil + NADPH + H+ (R03458, EC 1.1.1.193). Catalysed by diaminohydroxyphosphoribosylaminopyrimidine deaminase / 5-amino-6-(5-phosphoribosylamino)uracil reductase: PGN_0267.
4. 5-Amino-6-(5'-phospho-D-ribitylamino)uracil <=> 5-Amino-6-(1-D-ribitylamino)uracil. 5-Amino-6-(5'-phospho-D-ribitylamino)uracil + H2O <=> 5-Amino-6-(1-D-ribitylamino)uracil + Orthophosphate (R07280, EC 3.1.3.104). Catalysed by 5-amino-6-(5-phospho-D-ribitylamino)uracil phosphatase: PGN_0757.
5. New starting compound: D-Ribulose 5-phosphate <=> L-3,4-Dihydroxybutan-2-one 4-phosphate. D-Ribulose 5-phosphate <=> L-3,4-Dihydroxybutan-2-one 4-phosphate + Formate (R07281, EC 4.1.99.12). Catalysed by 3,4-dihydroxy 2-butanone 4-phosphate synthase / GTP cyclohydrolase II: PGN_0643.
6. 5-Amino-6-(1-D-ribitylamino)uracil + L-3,4-Dihydroxybutan-2-one 4-phosphate <=> 6,7-Dimethyl-8-(D-ribityl)lumazine. 5-Amino-6-(1-D-ribitylamino)uracil + L-3,4-Dihydroxybutan-2-one 4-phosphate <=> 6,7-Dimethyl-8-(D-ribityl)lumazine + 2 H2O + Orthophosphate (R04457, EC 2.5.1.78). Catalysed by 6,7-dimethyl-8-ribityllumazine synthase: PGN_0901.
7. 6,7-Dimethyl-8-(D-ribityl)lumazine <=> Riboflavin. 2 6,7-Dimethyl-8-(D-ribityl)lumazine <=> Riboflavin + 5-Amino-6-(1-D-ribitylamino)uracil (R00066, EC 2.5.1.9). Catalysed by riboflavin synthase: PGN_0764.
8. Riboflavin <=> FMN. ATP + Riboflavin <=> ADP + FMN (R00549, EC 2.7.1.26). Catalysed by riboflavin kinase / FMN adenylyltransferase: PGN_0992.
9. FMN <=> FAD. ATP + FMN <=> Diphosphate + FAD (R00161, EC 2.7.7.2). Catalysed by riboflavin kinase / FMN adenylyltransferase: PGN_0992.

[Gluconeogenesis, oxaloacetate => fructose-6P (module M00003, complete in this genome)]
1. Oxaloacetate <=> Phosphoenolpyruvate. ATP + Oxaloacetate <=> ADP + Phosphoenolpyruvate + CO2 (R00341, EC 4.1.1.49). Catalysed by phosphoenolpyruvate carboxykinase (ATP): PGN_0434.
2. Phosphoenolpyruvate <=> 2-Phospho-D-glycerate. 2-Phospho-D-glycerate <=> Phosphoenolpyruvate + H2O (R00658, EC 4.2.1.11). Catalysed by enolase 1/2/3: PGN_1743.
3. 2-Phospho-D-glycerate <=> 3-Phospho-D-glycerate (R01518, EC 5.4.2.11). Catalysed by 2,3-bisphosphoglycerate-dependent phosphoglycerate mutase: PGN_0243.
4. 3-Phospho-D-glycerate <=> 3-Phospho-D-glyceroyl phosphate. ATP + 3-Phospho-D-glycerate <=> ADP + 3-Phospho-D-glyceroyl phosphate (R01512, EC 2.7.2.3). Catalysed by phosphoglycerate kinase: PGN_0433.
5. 3-Phospho-D-glyceroyl phosphate <=> D-Glyceraldehyde 3-phosphate. D-Glyceraldehyde 3-phosphate + Orthophosphate + NAD+ <=> 3-Phospho-D-glyceroyl phosphate + NADH + H+ (R01061, EC 1.2.1.12). Catalysed by glyceraldehyde 3-phosphate dehydrogenase (phosphorylating): PGN_0173.
6. D-Glyceraldehyde 3-phosphate <=> Glycerone phosphate (R01015, EC 5.3.1.1). Catalysed by triosephosphate isomerase (TIM): PGN_0665.
7. Glycerone phosphate + D-Glyceraldehyde 3-phosphate <=> D-Fructose 1,6-bisphosphate. D-Fructose 1,6-bisphosphate <=> Glycerone phosphate + D-Glyceraldehyde 3-phosphate (R01068, EC 4.1.2.13). Catalysed by fructose-bisphosphate aldolase, class I: PGN_1695.
8. D-Fructose 1,6-bisphosphate <=> D-Fructose 6-phosphate. D-Fructose 1,6-bisphosphate + H2O <=> D-Fructose 6-phosphate + Orthophosphate (R00762, EC 3.1.3.11). Catalysed by fructose-1,6-bisphosphatase III: PGN_0816.

[PreQ1 biosynthesis, GTP => 7-Aminomethyl-7-deazaguanine (module M00988, complete in this genome)]
1. GTP <=> Formamidopyrimidine nucleoside triphosphate. Reaction R00428 (PGN_0667), as in step 1 of module M00126.
2. Formamidopyrimidine nucleoside triphosphate <=> 2,5-Diaminopyrimidine nucleoside triphosphate. Reaction R05046 (PGN_0667), as in step 2 of module M00126.
3. 2,5-Diaminopyrimidine nucleoside triphosphate <=> 2,5-Diamino-6-(5'-triphosphoryl-3',4'-trihydroxy-2'-oxopentyl)-amino-4-oxopyrimidine. Reaction R05048 (PGN_0667), as in step 3 of module M00126.
4. 2,5-Diamino-6-(5'-triphosphoryl-3',4'-trihydroxy-2'-oxopentyl)-amino-4-oxopyrimidine <=> 7,8-Dihydroneopterin 3'-triphosphate. Reaction R04639 (PGN_0667), as in step 4 of module M00126.
5. 7,8-Dihydroneopterin 3'-triphosphate <=> 6-Carboxy-5,6,7,8-tetrahydropterin. 7,8-Dihydroneopterin 3'-triphosphate + H2O <=> 6-Carboxy-5,6,7,8-tetrahydropterin + Acetaldehyde + Triphosphate (R09959, EC 4.1.2.50). Catalysed by 6-pyruvoyltetrahydropterin/6-carboxytetrahydropterin synthase: PGN_1298.
6. 6-Carboxy-5,6,7,8-tetrahydropterin <=> 7-Carboxy-7-carbaguanine. 6-Carboxy-5,6,7,8-tetrahydropterin <=> 7-Carboxy-7-carbaguanine + Ammonia (R10002, EC 4.3.99.3). Catalysed by 7-carboxy-7-deazaguanine synthase: PGN_1297.
7. 7-Carboxy-7-carbaguanine <=> 7-Cyano-7-carbaguanine. 2 ATP + Ammonia + 7-Carboxy-7-carbaguanine <=> 2 AMP + 2 Diphosphate + 7-Cyano-7-carbaguanine (R09978, EC 6.3.4.20). Catalysed by 7-cyano-7-deazaguanine synthase: PGN_1098.
8. 7-Cyano-7-carbaguanine <=> 7-Aminomethyl-7-carbaguanine. 7-Aminomethyl-7-carbaguanine + 2 NADP+ <=> 7-Cyano-7-carbaguanine + 2 NADPH + 2 H+ (R07605, EC 1.7.1.13). Catalysed by 7-cyano-7-deazaguanine reductase: PGN_1136.

[Lysine biosynthesis, DAP dehydrogenase pathway, aspartate => lysine (module M00526, complete in this genome)]
1. L-Aspartate <=> 4-Phospho-L-aspartate. ATP + L-Aspartate <=> ADP + 4-Phospho-L-aspartate (R00480, EC 2.7.2.4). Catalysed by aspartate kinase: PGN_0096.
2. 4-Phospho-L-aspartate <=> L-Aspartate 4-semialdehyde. L-Aspartate 4-semialdehyde + Orthophosphate + NADP+ <=> 4-Phospho-L-aspartate + NADPH + H+ (R02291, EC 1.2.1.11). Catalysed by aspartate-semialdehyde dehydrogenase: PGN_0618.
3. L-Aspartate 4-semialdehyde <=> (2S,4S)-4-Hydroxy-2,3,4,5-tetrahydrodipicolinate. L-Aspartate 4-semialdehyde + Pyruvate <=> (2S,4S)-4-Hydroxy-2,3,4,5-tetrahydrodipicolinate + H2O (R10147, EC 4.3.3.7). Catalysed by 4-hydroxy-tetrahydrodipicolinate synthase: dapA (PGN_1996).
4. (2S,4S)-4-Hydroxy-2,3,4,5-tetrahydrodipicolinate <=> 2,3,4,5-Tetrahydrodipicolinate. 2,3,4,5-Tetrahydrodipicolinate + NAD+ + H2O <=> (2S,4S)-4-Hydroxy-2,3,4,5-tetrahydrodipicolinate + NADH + H+ (R04198, EC 1.17.1.8). Catalysed by 4-hydroxy-tetrahydrodipicolinate reductase: dapB (PGN_1947). Alternatively: 2,3,4,5-Tetrahydrodipicolinate + NADP+ + H2O <=> (2S,4S)-4-Hydroxy-2,3,4,5-tetrahydrodipicolinate + NADPH + H+ (R04199, EC 1.17.1.8). Catalysed by 4-hydroxy-tetrahydrodipicolinate reductase: dapB.
5. 2,3,4,5-Tetrahydrodipicolinate <=> L-2-Amino-6-oxoheptanedioate. L-2-Amino-6-oxoheptanedioate <=> 2,3,4,5-Tetrahydrodipicolinate + H2O (R04336). Non-enzymatic.
6. L-2-Amino-6-oxoheptanedioate <=> meso-2,6-Diaminoheptanedioate. meso-2,6-Diaminoheptanedioate + NADP+ + H2O <=> L-2-Amino-6-oxoheptanedioate + Ammonia + NADPH + H+ (R02755, EC 1.4.1.16). Catalysed by diaminopimelate dehydrogenase: PGN_0830.
7. meso-2,6-Diaminoheptanedioate <=> L-Lysine. meso-2,6-Diaminoheptanedioate <=> L-Lysine + CO2 (R00451, EC 4.1.1.20). Catalysed by diaminopimelate decarboxylase: PGN_0100, PGN_1272.

[De novo pyrimidine biosynthesis, glutamine (+ PRPP) => UMP (module M00051, complete in this genome)]
1. L-Glutamine <=> Carbamoyl phosphate. 2 ATP + L-Glutamine + HCO3- + H2O <=> 2 ADP + Orthophosphate + L-Glutamate + Carbamoyl phosphate (R00575, EC 6.3.5.5). Catalysed by carbamoyl-phosphate synthase large subunit: PGN_1443; carbamoyl-phosphate synthase small subunit: PGN_1444.
2. Carbamoyl phosphate <=> N-Carbamoyl-L-aspartate. Carbamoyl phosphate + L-Aspartate <=> Orthophosphate + N-Carbamoyl-L-aspartate (R01397, EC 2.1.3.2). Catalysed by aspartate carbamoyltransferase catalytic subunit: PGN_1604; aspartate carbamoyltransferase regulatory subunit: PGN_1603.
3. N-Carbamoyl-L-aspartate <=> (S)-Dihydroorotate. (S)-Dihydroorotate + H2O <=> N-Carbamoyl-L-aspartate (R01993, EC 3.5.2.3). Catalysed by dihydroorotase: PGN_1027.
4. (S)-Dihydroorotate <=> Orotate. (S)-Dihydroorotate + Fumarate <=> Orotate + Succinate (R01867, EC 1.3.98.1). Catalysed by dihydroorotate dehydrogenase (fumarate): PGN_1999. Alternatively: (S)-Dihydroorotate + NAD+ <=> Orotate + H+ + NADH (R01869, EC 1.3.1.14). Catalysed by dihydroorotate dehydrogenase electron transfer subunit: PGN_0906; dihydroorotate dehydrogenase (NAD+) catalytic subunit: PGN_0905.
5. Orotate + 5-Phospho-alpha-D-ribose 1-diphosphate <=> Orotidine 5'-phosphate. Orotidine 5'-phosphate + Diphosphate <=> Orotate + 5-Phospho-alpha-D-ribose 1-diphosphate (R01870, EC 2.4.2.10). Catalysed by orotate phosphoribosyltransferase: PGN_1140.
6. Orotidine 5'-phosphate <=> UMP. Orotidine 5'-phosphate <=> UMP + CO2 (R00965, EC 4.1.1.23). Catalysed by orotidine-5'-phosphate decarboxylase: PGN_2021.

[NAD biosynthesis, aspartate => quinolinate => NAD (module M00115, complete in this genome)]
1. L-Aspartate <=> Iminoaspartate. L-Aspartate + Oxygen <=> Iminoaspartate + Hydrogen peroxide (R00481, EC 1.4.3.16). Catalysed by L-aspartate oxidase: PGN_0535.
2. Iminoaspartate <=> Quinolinate. Quinolinate + 2 H2O + Orthophosphate <=> Iminoaspartate + Glycerone phosphate (R04292, EC 2.5.1.72). Catalysed by quinolinate synthase: PGN_0533.
3. Quinolinate <=> Nicotinate D-ribonucleotide. Nicotinate D-ribonucleotide + Diphosphate + CO2 <=> Quinolinate + 5-Phospho-alpha-D-ribose 1-diphosphate (R03348, EC 2.4.2.19). Catalysed by nicotinate-nucleotide pyrophosphorylase (carboxylating): PGN_0534.
4. Nicotinate D-ribonucleotide <=> Deamino-NAD+. ATP + Nicotinate D-ribonucleotide <=> Diphosphate + Deamino-NAD+ (R03005, EC 2.7.7.18). Catalysed by nicotinate-nucleotide adenylyltransferase: PGN_2007.
5. Deamino-NAD+ <=> NAD+. ATP + Deamino-NAD+ + L-Glutamine + H2O <=> AMP + Diphosphate + NAD+ + L-Glutamate (R00257, EC 6.3.5.1). Catalysed by NAD+ synthase (glutamine-hydrolysing): PGN_1441.

[Pantothenate biosynthesis, valine/L-aspartate => pantothenate (module M00119, complete in this genome)]
1. L-Valine <=> 3-Methyl-2-oxobutanoic acid. L-Valine + 2-Oxoglutarate <=> 3-Methyl-2-oxobutanoic acid + L-Glutamate (R01214, EC 2.6.1.42). Catalysed by branched-chain amino acid aminotransferase: PGN_1080.
2. 3-Methyl-2-oxobutanoic acid <=> 2-Dehydropantoate. 5,10-Methylenetetrahydrofolate + 3-Methyl-2-oxobutanoic acid + H2O <=> Tetrahydrofolate + 2-Dehydropantoate (R01226, EC 2.1.2.11). Catalysed by 3-methyl-2-oxobutanoate hydroxymethyltransferase: PGN_0634.
3. 2-Dehydropantoate <=> (R)-Pantoate. (R)-Pantoate + NADP+ <=> 2-Dehydropantoate + NADPH + H+ (R02472, EC 1.1.1.169). Catalysed by 2-dehydropantoate 2-reductase: PGN_2071.
4. New starting compound: L-Aspartate <=> beta-Alanine. L-Aspartate <=> beta-Alanine + CO2 (R00489, EC 4.1.1.11). Catalysed by aspartate 1-decarboxylase: PGN_1204.
5. (R)-Pantoate + beta-Alanine <=> Pantothenate. ATP + (R)-Pantoate + beta-Alanine <=> AMP + Diphosphate + Pantothenate (R02473, EC 6.3.2.1). Catalysed by pantoate--beta-alanine ligase: PGN_1492.

[Pentose phosphate pathway, non-oxidative phase, fructose-6P => ribose-5P (module M00007, complete in this genome)]
1. D-Fructose 6-phosphate + D-Glyceraldehyde 3-phosphate <=> D-Erythrose 4-phosphate + D-Xylulose 5-phosphate (R01067, EC 2.2.1.1). Catalysed by transketolase: PGN_1689.
2. D-Erythrose 4-phosphate + D-Fructose 6-phosphate <=> Sedoheptulose 7-phosphate + D-Glyceraldehyde 3-phosphate. Sedoheptulose 7-phosphate + D-Glyceraldehyde 3-phosphate <=> D-Erythrose 4-phosphate + D-Fructose 6-phosphate (R08575, EC 2.2.1.2). Catalysed by transaldolase: PGN_0333.
3. Sedoheptulose 7-phosphate + D-Glyceraldehyde 3-phosphate <=> D-Ribose 5-phosphate + D-Xylulose 5-phosphate (R01641, EC 2.2.1.1). Catalysed by transketolase: PGN_1689.
4. D-Xylulose 5-phosphate <=> D-Ribulose 5-phosphate. D-Ribulose 5-phosphate <=> D-Xylulose 5-phosphate (R01529, EC 5.1.3.1). Catalysed by ribulose-phosphate 3-epimerase: PGN_0518.
5. D-Ribulose 5-phosphate <=> D-Ribose 5-phosphate. D-Ribose 5-phosphate <=> D-Ribulose 5-phosphate (R01056, EC 5.3.1.6). Catalysed by ribose 5-phosphate isomerase B: PGN_1688.

[Coenzyme A biosynthesis, pantothenate => CoA (module M00120, complete in this genome)]
1. Pantothenate <=> D-4'-Phosphopantothenate. ATP + Pantothenate <=> ADP + D-4'-Phosphopantothenate (R03018, EC 2.7.1.33). Catalysed by type III pantothenate kinase: PGN_1515.
2. D-4'-Phosphopantothenate <=> (R)-4'-Phosphopantothenoyl-L-cysteine. CTP + D-4'-Phosphopantothenate + L-Cysteine <=> CMP + Diphosphate + (R)-4'-Phosphopantothenoyl-L-cysteine (R04231, EC 6.3.2.5). Catalysed by phosphopantothenoylcysteine decarboxylase / phosphopantothenate---cysteine ligase: PGN_1784.
3. (R)-4'-Phosphopantothenoyl-L-cysteine <=> Pantetheine 4'-phosphate. (R)-4'-Phosphopantothenoyl-L-cysteine <=> Pantetheine 4'-phosphate + CO2 (R03269, EC 4.1.1.36). Catalysed by phosphopantothenoylcysteine decarboxylase / phosphopantothenate---cysteine ligase: PGN_1784.
4. Pantetheine 4'-phosphate <=> Dephospho-CoA. ATP + Pantetheine 4'-phosphate <=> Diphosphate + Dephospho-CoA (R03035, EC 2.7.7.3). Catalysed by pantetheine-phosphate adenylyltransferase: PGN_1593.
5. Dephospho-CoA <=> CoA. ATP + Dephospho-CoA <=> ADP + CoA (R00130, EC 2.7.1.24). Catalysed by dephospho-CoA kinase: PGN_1487.

[Biotin biosynthesis, pimeloyl-ACP/CoA => biotin (module M00123, complete in this genome)]
1. Pimeloyl-[acyl-carrier protein] <=> 8-Amino-7-oxononanoate. Pimeloyl-[acyl-carrier protein] + L-Alanine <=> 8-Amino-7-oxononanoate + Acyl-carrier protein + CO2 (R10124, EC 2.3.1.47). Catalysed by 8-amino-7-oxononanoate synthase: PGN_0938, PGN_1721.
2. New starting compound: Pimeloyl-CoA <=> 8-Amino-7-oxononanoate. Pimeloyl-CoA + L-Alanine <=> 8-Amino-7-oxononanoate + CoA + CO2 (R03210, EC 2.3.1.47). Catalysed by 8-amino-7-oxononanoate synthase: PGN_0938, PGN_1721.
3. 8-Amino-7-oxononanoate <=> 7,8-Diaminononanoate. S-Adenosyl-L-methionine + 8-Amino-7-oxononanoate <=> S-Adenosyl-4-methylthio-2-oxobutanoate + 7,8-Diaminononanoate (R03231, EC 2.6.1.62). Catalysed by adenosylmethionine---8-amino-7-oxononanoate aminotransferase: PGN_0133.
4. 7,8-Diaminononanoate <=> Dethiobiotin. ATP + 7,8-Diaminononanoate + CO2 <=> ADP + Orthophosphate + Dethiobiotin (R03182, EC 6.3.3.3). Catalysed by dethiobiotin synthetase: PGN_1997.
5. Dethiobiotin <=> Biotin. Dethiobiotin + Sulfur donor + 2 S-Adenosyl-L-methionine + 2 e- + 2 H+ <=> Biotin + 2 L-Methionine + 2 5'-Deoxyadenosine (R01078, EC 2.8.1.6). Catalysed by biotin synthase: PGN_0134.

[CMP-KDO biosynthesis, ribulose-5P => CMP-KDO (module M00063, complete in this genome)]
1. D-Ribulose 5-phosphate <=> D-Arabinose 5-phosphate. D-Arabinose 5-phosphate <=> D-Ribulose 5-phosphate (R01530, EC 5.3.1.13). Catalysed by arabinose-5-phosphate isomerase: PGN_2034.
2. D-Arabinose 5-phosphate <=> 3-Deoxy-D-manno-octulosonate 8-phosphate. 3-Deoxy-D-manno-octulosonate 8-phosphate + Orthophosphate <=> Phosphoenolpyruvate + D-Arabinose 5-phosphate + H2O (R03254, EC 2.5.1.55). Catalysed by 2-dehydro-3-deoxyphosphooctonate aldolase (KDO 8-P synthase): PGN_0376.
3. 3-Deoxy-D-manno-octulosonate 8-phosphate <=> 3-Deoxy-D-manno-octulosonate. 3-Deoxy-D-manno-octulosonate 8-phosphate + H2O <=> 3-Deoxy-D-manno-octulosonate + Orthophosphate (R03350, EC 3.1.3.45). Catalysed by 3-deoxy-D-manno-octulosonate 8-phosphate phosphatase (KDO 8-P phosphatase): PGN_0696.
4. 3-Deoxy-D-manno-octulosonate <=> CMP-3-deoxy-D-manno-octulosonate. CTP + 3-Deoxy-D-manno-octulosonate <=> Diphosphate + CMP-3-deoxy-D-manno-octulosonate (R03351, EC 2.7.7.38). Catalysed by 3-deoxy-manno-octulosonate cytidylyltransferase (CMP-KDO synthetase): PGN_1750.

[C1-unit interconversion, prokaryotes (module M00140, complete in this genome)]
1. Tetrahydrofolate <=> 5,10-Methylenetetrahydrofolate. 5,10-Methylenetetrahydrofolate + Glycine + H2O <=> Tetrahydrofolate + L-Serine (R00945, EC 2.1.2.1). Catalysed by glycine hydroxymethyltransferase: PGN_0038.
2. 5,10-Methylenetetrahydrofolate <=> 5,10-Methenyltetrahydrofolate. 5,10-Methylenetetrahydrofolate + NADP+ <=> 5,10-Methenyltetrahydrofolate + NADPH (R01220, EC 1.5.1.5). Catalysed by methylenetetrahydrofolate dehydrogenase (NADP+) / methenyltetrahydrofolate cyclohydrolase: PGN_1206.
3. 5,10-Methenyltetrahydrofolate <=> 10-Formyltetrahydrofolate. 5,10-Methenyltetrahydrofolate + H2O <=> 10-Formyltetrahydrofolate + H+ (R01655, EC 3.5.4.9). Catalysed by methylenetetrahydrofolate dehydrogenase (NADP+) / methenyltetrahydrofolate cyclohydrolase: PGN_1206; methenyltetrahydrofolate cyclohydrolase: PGN_1637.
4. 10-Formyltetrahydrofolate <=> Tetrahydrofolate. Tetrahydrofolate + Formate + ATP <=> ADP + Orthophosphate + 10-Formyltetrahydrofolate (R00943, EC 6.3.4.3). Catalysed by formate--tetrahydrofolate ligase: PGN_1111.

[Histidine degradation, histidine => N-formiminoglutamate => glutamate (module M00045, complete in this genome)]
1. L-Histidine <=> Urocanate. L-Histidine <=> Urocanate + Ammonia (R01168, EC 4.3.1.3). Catalysed by histidine ammonia-lyase: PGN_1638.
2. Urocanate <=> 4-Imidazolone-5-propanoate. 4-Imidazolone-5-propanoate <=> Urocanate + H2O (R02914, EC 4.2.1.49). Catalysed by urocanate hydratase: PGN_1800.
3. 4-Imidazolone-5-propanoate <=> N-Formimino-L-glutamate. 4-Imidazolone-5-propanoate + H2O <=> N-Formimino-L-glutamate (R02288, EC 3.5.2.7). Catalysed by imidazolonepropionase: PGN_1634.
4. N-Formimino-L-glutamate <=> N-Formyl-L-glutamate. Reaction R02286. No gene is listed for this step.
5. N-Formyl-L-glutamate <=> L-Glutamate. Reaction R00525. No gene is listed for this step.
- Alternative to steps 4-5: N-Formimino-L-glutamate <=> L-Glutamate. 5-Formiminotetrahydrofolate + L-Glutamate <=> Tetrahydrofolate + N-Formimino-L-glutamate (R02287, EC 2.1.2.5). Catalysed by glutamate formiminotransferase / 5-formyltetrahydrofolate cyclo-ligase: PGN_1633.

[Glycine cleavage system (module M00621, complete in this genome)]
1. Glycine + Lipoylprotein <=> [Protein]-S8-aminomethyldihydrolipoyllysine + CO2 (R03425, EC 1.4.4.2). Catalysed by glycine cleavage system P protein (glycine dehydrogenase): PGN_1094.
2. [Protein]-S8-aminomethyldihydrolipoyllysine + Tetrahydrofolate <=> Dihydrolipoylprotein + 5,10-Methylenetetrahydrofolate + Ammonia (R04125, EC 2.1.2.10). Catalysed by glycine cleavage system T protein (aminomethyltransferase): PGN_0550.
3. Dihydrolipoylprotein <=> Lipoylprotein. Dihydrolipoylprotein + NAD+ <=> Lipoylprotein + NADH + H+ (R03815, EC 1.8.1.4). Catalysed by dihydrolipoyl dehydrogenase: PGN_0826.
4. From the substrate of step 2: Glycine + Tetrahydrofolate <=> Ammonia + 5,10-Methylenetetrahydrofolate. Glycine + Tetrahydrofolate + NAD+ <=> 5,10-Methylenetetrahydrofolate + Ammonia + CO2 + NADH + H+ (R01221, EC 1.4.1.27). Catalysed by glycine cleavage system P protein (glycine dehydrogenase): PGN_1094; dihydrolipoyl dehydrogenase: PGN_0826; glycine cleavage system T protein (aminomethyltransferase): PGN_0550; glycine cleavage system H protein: PGN_1000.

[Pyruvate oxidation, pyruvate => acetyl-CoA (module M00307, complete in this genome)]
1. Pyruvate + Thiamin diphosphate => 2-(alpha-Hydroxyethyl)thiamine diphosphate. Reaction R00014. No gene is listed for this step.
2. 2-(alpha-Hydroxyethyl)thiamine diphosphate + Enzyme N6-(lipoyl)lysine => [Dihydrolipoyllysine-residue acetyltransferase] S-acetyldihydrolipoyllysine + Thiamin diphosphate. Reaction R03270. No gene is listed for this step.
3. [Dihydrolipoyllysine-residue acetyltransferase] S-acetyldihydrolipoyllysine => Acetyl-CoA + Enzyme N6-(dihydrolipoyl)lysine. Reaction R02569. No gene is listed for this step.
